Organism: Rattus norvegicus
Category: Metabolite Pathway / Metabolic
Propagated by homology from SMP0017001

## Description
A triglyceride (TG, triacylglycerol, TAG, or triacylglyceride) is an ester derived from glycerol and three fatty acids. Triglycerides are the main constituents of body fat in humans and other animals, as well as vegetable fat. They are also present in the blood to enable the bidirectional transference of adipose fat and blood glucose from the liver, and are a major component of human skin oils. (Wikipedia) De novo biosynthesis of triglycerides is also known as the phosphatidic acid pathway, and it is mainly associated with the liver and adipose tissue. All membrane-localized enzymes are coloured dark green in the image. First, dihydroxyacetone phosphate (or glycerone phosphate) from glycolysis is used by the cytosolic enzyme glycerol-3-phosphate dehydrogenase [NAD(+)] to synthesize sn-glycerol 3-phosphate. Second, the mitochondrial outer membrane enzyme glycerol-3-phosphate acyltransferase esterifies an acyl-group to the sn-1 position of sn-glycerol 3-phosphate to form 1-acyl-sn-glycerol 3-phosphate (lysophosphatidic acid or LPA). The next three steps are localized to the endoplasmic reticulum membrane. The enzyme 1-acyl-sn-glycerol-3-phosphate acyltransferase converts LPA into phosphatidic acid (1,2-diacyl-sn-glycerol 3-phosphate) by esterifying an acyl-group to the sn-2 position of the glycerol backbone. Next, magnesium-dependent phosphatidate phosphatase catalyzes the conversion of phosphatidic acid into diacylglycerol. Last, the enzyme diacylglycerol O-acyltransferase synthesizes triacylglycerol from diacylglycerol and a fatty acyl-CoA.

## Reactions among these elements
1. Dihydroxyacetone phosphate + NADH => Glycerol 3-phosphate + NAD; catalysed by Glycerol-3-phosphate dehydrogenase [NAD(+)], cytoplasmic
2. Pentadecanoyl-CoA + Glycerol 3-phosphate => Coenzyme A + LysoPA(15:0/0:0); catalysed by Glycerol-3-phosphate acyltransferase (Gpat2), glycerol-3-phosphate acyltransferase
3. LysoPA(15:0/0:0) + Stearoyl-CoA => Coenzyme A + PA(15:0/18:0); catalysed by 1-Acyl-sn-glycerol-3-phosphate acyltransferase
4. PA(15:0/18:0) + Water => DG(15:0/18:0/0:0) + Phosphate; catalysed by Phosphatidate phosphatase

## Proteins
Glycerol-3-phosphate dehydrogenase [NAD(+)], cytoplasmic (Gpd1, Q5I0F4)

## Metabolites
Coenzyme A; DG(15:0/18:0/0:0); Dihydroxyacetone phosphate; Glycerol 3-phosphate; Hydrogen Ion; LysoPA(15:0/0:0); NAD; NADH; PA(15:0/18:0); Pentadecanoyl-CoA; Phosphate; Stearoyl-CoA; TG(15:0/18:0/16:0); Water

## References
PMID 15057822, PMID 22673903

Pathway: De Novo Triacylglycerol Biosynthesis TG(15:0/18:0/16:0) (SMP0167740)